N-glycan degradation in Enterococcus faecalis TX2141
Subsystem of AGORA2 Enterococcus faecalis TX2141, a genome-scale metabolic model of Enterococcus faecalis TX2141, version 2.01. It holds 5 reactions and 9 genes.

1. CMP-N-acetylneuraminate:alpha-N-acetylneuraminyl-2,3-beta-D-galactoside alpha-2,8-N-acetylneuraminyltransferase (ANANBGANANT)
   CMP-N-acetyl-beta-neuraminate(2-) + alpha-N-acetylneuraminosyl-(2->3)-beta-D-galactosyl-(1->4)-beta-D-glucosylceramide(1-) <-> CMP + GD3 + H+  (cytosol)
   Genes: HMPREF9495_RS12420

2. CMP-N-acetylneuraminate:alpha-N-acetylneuraminyl-2,3-beta-D-galactoside alpha-2,8-N-acetylneuraminyltransferase (ANANGAANT)
   alpha-N-Acetylneuraminyl-2,3-beta-D-galactosyl-R + CMP-N-acetyl-beta-neuraminate(2-) <-> alpha-N-Acetylneuraminyl-2,8-alpha-N-acetylneuraminyl-2,3-beta-D- galactosyl-R + CMP + H+  (cytosol)
   Genes: HMPREF9495_RS12420

3. Acylneuraminyl hydrolase (ANH)
   N-acetylneuraminate + GT1b <-> GQ1 + H2O  (cytosol)
   Genes: HMPREF9495_RS06025 or HMPREF9495_RS08795 or HMPREF9495_RS06050 or WP_010708657.1 or HMPREF9495_RS12615

4. Acylneuraminyl hydrolase (ANMNLH)
   N-acetylneuraminate + D-galactosyl-N-acylsphingosine + H+ <-> N-Acetylneuraminyl-Galactosylceramide + H2O  (cytosol)
   Genes: HMPREF9495_RS12615 or WP_010708657.1 or HMPREF9495_RS06050 or HMPREF9495_RS08795 or HMPREF9495_RS06025

5. D-Galactosyl-N-acetyl-D-galactosaminyl-(N-acetylneuraminyl)-D- galactosyl-D-glucosylceramide galactohydrolase (GAGDGGCGH)
   ganglioside GM1 + H2O <-> N-Acetyl-D-galactosaminyl-1,4-beta-N-acetylneuraminyl-2,3-alpha-D- galactosyl-1,4-beta-D-glucosylceramide + D-Galactose  (cytosol)
   Genes: HMPREF9495_RS09770 or WP_002297670.1 or WP_002360118.1